A KEGG organism pathway
Organism: Roseateles sp. MS654 (Prokaryotes > Bacteria > Betaproteobacteria > Roseateles)
Projected from a reference pathway through KEGG orthologs, so not all of it need apply to this organism.
Only part of this genome's gene assignments is listed here.

Reaction sequence 1 (genes listed for only part of it)
(1) L-Glutamate => L-Glutamyl-tRNA(Glu). tRNA(Glu) + L-Glutamate + ATP <=> L-Glutamyl-tRNA(Glu) + Diphosphate + AMP (R05578, EC 6.1.1.17). Catalysed by glutamyl-tRNA synthetase: gltX (ACO228_04135).
(2) L-Glutamyl-tRNA(Glu) => (S)-4-Amino-5-oxopentanoate. L-Glutamyl-tRNA(Glu) + NADPH + H+ <=> (S)-4-Amino-5-oxopentanoate + tRNA(Glu) + NADP+ (R04109, EC 1.2.1.70). Catalysed by glutamyl-tRNA reductase: hemA (ACO228_22595).
(3) (S)-4-Amino-5-oxopentanoate => 5-Aminolevulinate. Reaction R02272.
(4) 5-Aminolevulinate => Porphobilinogen. 2 5-Aminolevulinate <=> Porphobilinogen + 2 H2O (R00036, EC 4.2.1.24). Catalysed by porphobilinogen synthase: hemB (ACO228_15795).
(5) Porphobilinogen => Hydroxymethylbilane. 4 Porphobilinogen + H2O <=> Hydroxymethylbilane + 4 Ammonia (R00084, EC 2.5.1.61). Catalysed by hydroxymethylbilane synthase: hemC (ACO228_01515).
(6) Hydroxymethylbilane => Uroporphyrinogen III. Reaction R03165.
(7) Uroporphyrinogen III => Coproporphyrinogen III. Uroporphyrinogen III <=> Coproporphyrinogen III + 4 CO2 (R03197, EC 4.1.1.37). Catalysed by uroporphyrinogen decarboxylase: hemE (ACO228_20175).
(8) Coproporphyrinogen III => Protoporphyrinogen IX. Coproporphyrinogen III + Oxygen <=> Protoporphyrinogen IX + 2 CO2 + 2 H2O (R03220, EC 1.3.3.3). Catalysed by coproporphyrinogen III oxidase: hemF (ACO228_12085). Alternatively: Coproporphyrinogen III + 2 S-Adenosyl-L-methionine <=> Protoporphyrinogen IX + 2 CO2 + 2 L-Methionine + 2 5'-Deoxyadenosine (R06895, EC 1.3.98.3). Catalysed by oxygen-independent coproporphyrinogen III oxidase: hemN (ACO228_02970).
(9) Protoporphyrinogen IX => Protoporphyrin. Reaction R03222 or R09489 or R12605.
(10) Protoporphyrin => Heme. Protoporphyrin + Fe2+ <=> Heme + 2 H+ (R00310, EC 4.98.1.1). Catalysed by protoporphyrin/coproporphyrin ferrochelatase: hemH (ACO228_10140).

Reaction sequence 2
(1) Pimeloyl-[acyl-carrier protein] => 8-Amino-7-oxononanoate. Pimeloyl-[acyl-carrier protein] + L-Alanine <=> 8-Amino-7-oxononanoate + Acyl-carrier protein + CO2 (R10124, EC 2.3.1.47). Catalysed by 8-amino-7-oxononanoate synthase: bioF (ACO228_22060).
(2) New starting compound: Pimeloyl-CoA => 8-Amino-7-oxononanoate. Pimeloyl-CoA + L-Alanine <=> 8-Amino-7-oxononanoate + CoA + CO2 (R03210, EC 2.3.1.47). Catalysed by 8-amino-7-oxononanoate synthase: bioF.
(3) 8-Amino-7-oxononanoate => 7,8-Diaminononanoate. S-Adenosyl-L-methionine + 8-Amino-7-oxononanoate <=> S-Adenosyl-4-methylthio-2-oxobutanoate + 7,8-Diaminononanoate (R03231, EC 2.6.1.62). Catalysed by adenosylmethionine---8-amino-7-oxononanoate aminotransferase: bioA (ACO228_22055).
(4) 7,8-Diaminononanoate => Dethiobiotin. ATP + 7,8-Diaminononanoate + CO2 <=> ADP + Orthophosphate + Dethiobiotin (R03182, EC 6.3.3.3). Catalysed by dethiobiotin synthetase: bioD (ACO228_22065).
(5) Dethiobiotin => Biotin. Dethiobiotin + Sulfur donor + 2 S-Adenosyl-L-methionine + 2 e- + 2 H+ <=> Biotin + 2 L-Methionine + 2 5'-Deoxyadenosine (R01078, EC 2.8.1.6). Catalysed by biotin synthase: bioB (ACO228_22070).

Reaction sequence 3
(1) Octanoyl-[acp] => [Lipoyl-carrier protein E2]-N6-octanoyl-L-lysine. Octanoyl-[acp] + Lipoyl-carrier protein E2 <=> [Lipoyl-carrier protein E2]-N6-octanoyl-L-lysine + Acyl-carrier protein (R12427, EC 2.3.1.181). Catalysed by lipoyl(octanoyl) transferase: lipB (ACO228_15750).
(2) [Lipoyl-carrier protein E2]-N6-octanoyl-L-lysine => Enzyme N6-(dihydrolipoyl)lysine. [Lipoyl-carrier protein E2]-N6-octanoyl-L-lysine + [Fe-S] cluster scaffold protein carrying a [4Fe-4S]2+ cluster + 2 S-Adenosyl-L-methionine + 2 Reduced [2Fe-2S] ferredoxin + 8 H+ <=> Enzyme N6-(dihydrolipoyl)lysine + [Fe-S] cluster scaffold protein + 2 Hydrogen sulfide + 4 Fe2+ + 2 L-Methionine + 2 5'-Deoxyadenosine + 2 Oxidized [2Fe-2S] ferredoxin (R12423, EC 2.8.1.8). Catalysed by lipoyl synthase: lipA (ACO228_15745).
(3) From the substrate of step 1: Octanoyl-[acp] => [Glycine cleavage system H]-N6-octanoyl-L-lysine. Octanoyl-[acp] + Glycine cleavage system H <=> [Glycine cleavage system H]-N6-octanoyl-L-lysine + Acyl-carrier protein (R12428, EC 2.3.1.181). Catalysed by lipoyl(octanoyl) transferase: lipB.
(4) [Glycine cleavage system H]-N6-octanoyl-L-lysine => Dihydrolipoylprotein. [Glycine cleavage system H]-N6-octanoyl-L-lysine + [Fe-S] cluster scaffold protein carrying a [4Fe-4S]2+ cluster + 2 S-Adenosyl-L-methionine + 2 Reduced [2Fe-2S] ferredoxin + 8 H+ <=> Dihydrolipoylprotein + [Fe-S] cluster scaffold protein + 2 Hydrogen sulfide + 4 Fe2+ + 2 L-Methionine + 2 5'-Deoxyadenosine + 2 Oxidized [2Fe-2S] ferredoxin (R12424, EC 2.8.1.8). Catalysed by lipoyl synthase: lipA.

Reaction sequence 4 (genes listed for only part of it)
(1) IMP => N6-(1,2-Dicarboxyethyl)-AMP. Reaction R01135.
(2) N6-(1,2-Dicarboxyethyl)-AMP => AMP. N6-(1,2-Dicarboxyethyl)-AMP <=> Fumarate + AMP (R01083, EC 4.3.2.2). Catalysed by adenylosuccinate lyase: purB (ACO228_16405).
(3) AMP => ADP. Reaction R00127 or R00333.
(4) ADP => ATP. ATP + NDP <=> ADP + Nucleoside triphosphate (R00331, EC 2.7.4.6). Catalysed by nucleoside-diphosphate kinase: ndk (ACO228_09300).

Reaction sequence 5
(1) L-Glutamate => gamma-L-Glutamyl-L-cysteine. ATP + L-Glutamate + L-Cysteine <=> ADP + Orthophosphate + gamma-L-Glutamyl-L-cysteine (R00894, EC 6.3.2.2). Catalysed by glutamate---cysteine ligase: gshA (ACO228_19860), gshA (ACO228_23705).
(2) gamma-L-Glutamyl-L-cysteine => Glutathione. ATP + gamma-L-Glutamyl-L-cysteine + Glycine <=> ADP + Orthophosphate + Glutathione (R00497, EC 6.3.2.3). Catalysed by glutathione synthase: gshB (ACO228_19890).

Reaction sequence 6 (genes listed for only part of it)
(1) D-Erythrose 4-phosphate <=> 4-Phospho-D-erythronate. Reaction R01825.
(2) 4-Phospho-D-erythronate <=> 2-Oxo-3-hydroxy-4-phosphobutanoate. Reaction R04210.
(3) 2-Oxo-3-hydroxy-4-phosphobutanoate <=> O-Phospho-4-hydroxy-L-threonine. O-Phospho-4-hydroxy-L-threonine + 2-Oxoglutarate <=> 2-Oxo-3-hydroxy-4-phosphobutanoate + L-Glutamate (R05085, EC 2.6.1.52). Catalysed by phosphoserine aminotransferase: serC (ACO228_03385).
(4) O-Phospho-4-hydroxy-L-threonine => 2-Amino-3-oxo-4-phosphonooxybutyrate. O-Phospho-4-hydroxy-L-threonine + NAD+ <=> 2-Amino-3-oxo-4-phosphonooxybutyrate + NADH + H+ (R05681, EC 1.1.1.262). Catalysed by 4-hydroxythreonine-4-phosphate dehydrogenase: pdxA (ACO228_11890).
(5) 2-Amino-3-oxo-4-phosphonooxybutyrate => 3-Amino-2-oxopropyl phosphate. 2-Amino-3-oxo-4-phosphonooxybutyrate <=> 3-Amino-2-oxopropyl phosphate + CO2 (R07406, EC 1.1.1.262). Catalysed by 4-hydroxythreonine-4-phosphate dehydrogenase: pdxA.
(6) 3-Amino-2-oxopropyl phosphate => Pyridoxine phosphate. Reaction R05838.
(7) Pyridoxine phosphate => Pyridoxal phosphate. Pyridoxine phosphate + Oxygen <=> Hydrogen peroxide + Pyridoxal phosphate (R00278, EC 1.4.3.5). Catalysed by pyridoxamine 5'-phosphate oxidase: pdxH (ACO228_08640).

Reaction sequence 7 (genes listed for only part of it)
(1) UMP <=> UDP. ATP + UMP <=> ADP + UDP (R00158, EC 2.7.4.22). Catalysed by uridylate kinase: pyrH (ACO228_10365).
(2) UDP <=> UTP. ATP + UDP <=> ADP + UTP (R00156, EC 2.7.4.6). Catalysed by nucleoside-diphosphate kinase: ndk.
(3) UTP => CTP. Reaction R00571 or R00573.
(4) CTP <=> CDP. ATP + CDP <=> ADP + CTP (R00570, EC 2.7.4.6). Catalysed by nucleoside-diphosphate kinase: ndk.

Reaction sequence 8 (genes listed for only part of it)
(1) Tetrahydrofolate => 5,10-Methylenetetrahydrofolate. 5,10-Methylenetetrahydrofolate + Glycine + H2O <=> Tetrahydrofolate + L-Serine (R00945, EC 2.1.2.1). Catalysed by glycine hydroxymethyltransferase: glyA (ACO228_08700).
(2) 5,10-Methylenetetrahydrofolate <=> 5,10-Methenyltetrahydrofolate. 5,10-Methylenetetrahydrofolate + NADP+ <=> 5,10-Methenyltetrahydrofolate + NADPH (R01220, EC 1.5.1.5). Catalysed by methylenetetrahydrofolate dehydrogenase (NADP+) / methenyltetrahydrofolate cyclohydrolase: folD (ACO228_00130).
(3) 5,10-Methenyltetrahydrofolate <=> 10-Formyltetrahydrofolate. 5,10-Methenyltetrahydrofolate + H2O <=> 10-Formyltetrahydrofolate + H+ (R01655, EC 3.5.4.9). Catalysed by methylenetetrahydrofolate dehydrogenase (NADP+) / methenyltetrahydrofolate cyclohydrolase: folD.
(4) 10-Formyltetrahydrofolate => Tetrahydrofolate. Reaction R00943.

Reaction sequence 9 (genes listed for only part of it)
(1) L-Aspartate => Iminoaspartate. Reaction R00481 or R07410 or R07407.
(2) Iminoaspartate => Quinolinate. Quinolinate + 2 H2O + Orthophosphate <=> Iminoaspartate + Glycerone phosphate (R04292, EC 2.5.1.72). Catalysed by quinolinate synthase: nadA (ACO228_24585).
(3) Quinolinate => Nicotinate D-ribonucleotide. Nicotinate D-ribonucleotide + Diphosphate + CO2 <=> Quinolinate + 5-Phospho-alpha-D-ribose 1-diphosphate (R03348, EC 2.4.2.19). Catalysed by nicotinate-nucleotide pyrophosphorylase (carboxylating): nadC (ACO228_19235).
(4) Nicotinate D-ribonucleotide => Deamino-NAD+. ATP + Nicotinate D-ribonucleotide <=> Diphosphate + Deamino-NAD+ (R03005, EC 2.7.7.18). Catalysed by nicotinate-nucleotide adenylyltransferase: nadD (ACO228_12080).
(5) Deamino-NAD+ => NAD+. Reaction R00189 or R00257.

Reaction sequence 10 (genes listed for only part of it)
(1) 3-Methyl-2-oxobutanoic acid => 2-Dehydropantoate. 5,10-Methylenetetrahydrofolate + 3-Methyl-2-oxobutanoic acid + H2O <=> Tetrahydrofolate + 2-Dehydropantoate (R01226, EC 2.1.2.11). Catalysed by 3-methyl-2-oxobutanoate hydroxymethyltransferase: panB (ACO228_18745).
(2) 2-Dehydropantoate => (R)-Pantoate. Reaction R02472.
(3) New starting compound: Spermine => 3-Aminopropanal. Reaction R09076.
(4) 3-Aminopropanal => beta-Alanine. 3-Aminopropanal + NAD+ + H2O <=> beta-Alanine + NADH + H+ (R00904, EC 1.2.1.3). Catalysed by aldehyde dehydrogenase (NAD+): ACO228_24565.
(5) (R)-Pantoate + beta-Alanine => Pantothenate. ATP + (R)-Pantoate + beta-Alanine <=> AMP + Diphosphate + Pantothenate (R02473, EC 6.3.2.1). Catalysed by pantoate--beta-alanine ligase: panC (ACO228_18750).

Further reactions
* Uroporphyrinogen III => Precorrin 2. 2 S-Adenosyl-L-methionine + Uroporphyrinogen III <=> 2 S-Adenosyl-L-homocysteine + Precorrin 2 (R03194, EC 2.1.1.107). Catalysed by uroporphyrin-III C-methyltransferase: cobA (ACO228_11490), cobA (ACO228_21290).
* Malonyl-[acp] methyl ester => 3-Ketoglutaryl-[acp] methyl ester. Malonyl-[acp] methyl ester + Malonyl-[acyl-carrier protein] <=> 3-Ketoglutaryl-[acp] methyl ester + CO2 + Acyl-carrier protein (R10115, EC 2.3.1.179, 2.3.1.41). Catalysed by 3-oxoacyl-[acyl-carrier-protein] synthase I: ACO228_06275, ACO228_09560; 3-oxoacyl-[acyl-carrier-protein] synthase II: fabF (ACO228_13945), ACO228_20125.
* Enoylglutaryl-[acp] methyl ester => Glutaryl-[acp] methyl ester. Enoylglutaryl-[acp] methyl ester + NADPH + H+ <=> Glutaryl-[acp] methyl ester + NADP+ (R10118, EC 1.3.1.10). Catalysed by enoyl-[acyl-carrier protein] reductase I: fabI (ACO228_03070), fabI (ACO228_18705).
* Glutaryl-[acp] methyl ester => 3-Ketopimeloyl-[acp] methyl ester. Glutaryl-[acp] methyl ester + Malonyl-[acyl-carrier protein] <=> 3-Ketopimeloyl-[acp] methyl ester + CO2 + Acyl-carrier protein (R10119, EC 2.3.1.179, 2.3.1.41). Catalysed by 3-oxoacyl-[acyl-carrier-protein] synthase I: ACO228_06275, ACO228_09560; 3-oxoacyl-[acyl-carrier-protein] synthase II: fabF, ACO228_20125.
* Enoylpimeloyl-[acp] methyl ester => Pimeloyl-[acyl-carrier protein] methyl ester. Enoylpimeloyl-[acp] methyl ester + NADPH + H+ <=> Pimeloyl-[acyl-carrier protein] methyl ester + NADP+ (R10122, EC 1.3.1.10). Catalysed by enoyl-[acyl-carrier protein] reductase I: fabI.
* GTP => 2,5-Diamino-6-(5-phospho-D-ribosylamino)pyrimidin-4(3H)-one. GTP + 4 H2O <=> Formate + 2,5-Diamino-6-(5-phospho-D-ribosylamino)pyrimidin-4(3H)-one + 2 Orthophosphate (R00425, EC 3.5.4.25). Catalysed by GTP cyclohydrolase II: ribA (ACO228_16460); 3,4-dihydroxy 2-butanone 4-phosphate synthase / GTP cyclohydrolase II: ribBA (ACO228_08735).
* 2,5-Diamino-6-(5-phospho-D-ribosylamino)pyrimidin-4(3H)-one => 5-Amino-6-(5'-phosphoribosylamino)uracil. 2,5-Diamino-6-(5-phospho-D-ribosylamino)pyrimidin-4(3H)-one + H2O <=> 5-Amino-6-(5'-phosphoribosylamino)uracil + Ammonia (R03459, EC 3.5.4.26). Catalysed by diaminohydroxyphosphoribosylaminopyrimidine deaminase / 5-amino-6-(5-phosphoribosylamino)uracil reductase: ribD (ACO228_08730).
* 5-Amino-6-(5'-phosphoribosylamino)uracil => 5-Amino-6-(5'-phospho-D-ribitylamino)uracil. 5-Amino-6-(5'-phospho-D-ribitylamino)uracil + NADP+ <=> 5-Amino-6-(5'-phosphoribosylamino)uracil + NADPH + H+ (R03458, EC 1.1.1.193). Catalysed by diaminohydroxyphosphoribosylaminopyrimidine deaminase / 5-amino-6-(5-phosphoribosylamino)uracil reductase: ribD.
* D-Ribulose 5-phosphate => L-3,4-Dihydroxybutan-2-one 4-phosphate. D-Ribulose 5-phosphate <=> L-3,4-Dihydroxybutan-2-one 4-phosphate + Formate (R07281, EC 4.1.99.12). Catalysed by 3,4-dihydroxy 2-butanone 4-phosphate synthase / GTP cyclohydrolase II: ribBA.
* 5-Amino-6-(1-D-ribitylamino)uracil + L-3,4-Dihydroxybutan-2-one 4-phosphate => 6,7-Dimethyl-8-(D-ribityl)lumazine. 5-Amino-6-(1-D-ribitylamino)uracil + L-3,4-Dihydroxybutan-2-one 4-phosphate <=> 6,7-Dimethyl-8-(D-ribityl)lumazine + 2 H2O + Orthophosphate (R04457, EC 2.5.1.78). Catalysed by 6,7-dimethyl-8-ribityllumazine synthase: ribH (ACO228_08740).
* Aminoimidazole ribotide => 4-Amino-2-methyl-5-(phosphooxymethyl)pyrimidine. Aminoimidazole ribotide + S-Adenosyl-L-methionine <=> 4-Amino-2-methyl-5-(phosphooxymethyl)pyrimidine + 5'-Deoxyadenosine + L-Methionine + Formate + CO (R03472, EC 4.1.99.17). Catalysed by phosphomethylpyrimidine synthase: thiC (ACO228_21970).
* Thiamin monophosphate => Thiamin diphosphate. ATP + Thiamin monophosphate <=> ADP + Thiamin diphosphate (R00617, EC 2.7.4.16). Catalysed by thiamine-monophosphate kinase: thiL (ACO228_16300).
* 4-Hydroxybenzoate + all-trans-Polyprenyl diphosphate => 4-Hydroxy-3-polyprenylbenzoate. all-trans-Polyprenyl diphosphate + 4-Hydroxybenzoate <=> 4-Hydroxy-3-polyprenylbenzoate + Diphosphate (R05000, EC 2.5.1.39). Catalysed by 4-hydroxybenzoate polyprenyltransferase: ubiA (ACO228_18640).
* 2-Polyprenyl-6-hydroxyphenol => 2-Polyprenyl-6-methoxyphenol. 2-Polyprenyl-6-hydroxyphenol + S-Adenosyl-L-methionine <=> 2-Polyprenyl-6-methoxyphenol + S-Adenosyl-L-homocysteine (R08769, EC 2.1.1.222). Catalysed by 2-polyprenyl-6-hydroxyphenyl methylase / 3-demethylubiquinone-9 3-methyltransferase: ubiG (ACO228_03405).
* 3-Demethylubiquinol => Ubiquinol. S-Adenosyl-L-methionine + 3-Demethylubiquinol <=> S-Adenosyl-L-homocysteine + Ubiquinol (R12657, EC 2.1.1.64). Catalysed by 2-polyprenyl-6-hydroxyphenyl methylase / 3-demethylubiquinone-9 3-methyltransferase: ubiG.
* Cob(II)yrinate a,c diamide => Adenosyl cobyrinate a,c diamide. 2 ATP + 2 Cob(II)yrinate a,c diamide + [Reduced NADPH---hemoprotein reductase] <=> 2 Triphosphate + 2 Adenosyl cobyrinate a,c diamide + [Oxidized NADPH---hemoprotein reductase] (R12184, EC 2.5.1.17). Catalysed by cob(I)alamin adenosyltransferase: cobO (ACO228_23930).
* Adenosyl cobinamide => Adenosyl cobinamide phosphate. Adenosyl cobinamide + ATP <=> Adenosyl cobinamide phosphate + ADP (R05221, EC 2.7.1.156). Catalysed by adenosylcobinamide kinase / adenosylcobinamide-phosphate guanylyltransferase: cobU (ACO228_23970).
* Adenosyl cobinamide => Adenosyl cobinamide phosphate. Adenosyl cobinamide + GTP <=> Adenosyl cobinamide phosphate + GDP (R06558, EC 2.7.1.156). Catalysed by adenosylcobinamide kinase / adenosylcobinamide-phosphate guanylyltransferase: cobU.
* Adenosyl cobinamide phosphate => Adenosine-GDP-cobinamide. Adenosyl cobinamide phosphate + GTP <=> Adenosine-GDP-cobinamide + Diphosphate (R05222, EC 2.7.7.62). Catalysed by adenosylcobinamide kinase / adenosylcobinamide-phosphate guanylyltransferase: cobU.
* Coproporphyrin III => Fe-coproporphyrin III. Fe-coproporphyrin III + 2 H+ <=> Coproporphyrin III + Fe2+ (R11329, EC 4.99.1.9). Catalysed by protoporphyrin/coproporphyrin ferrochelatase: hemH.
* L-Tryptophan => L-Formylkynurenine. L-Tryptophan + Oxygen <=> L-Formylkynurenine (R00678, EC 1.13.11.11). Catalysed by tryptophan 2,3-dioxygenase: kynA (ACO228_01595).
* 3-Hydroxy-L-kynurenine => 3-Hydroxyanthranilate. 3-Hydroxy-L-kynurenine + H2O <=> 3-Hydroxyanthranilate + L-Alanine (R02668, EC 3.7.1.3). Catalysed by kynureninase: kynU (ACO228_01600).
* 6-(Hydroxymethyl)-7,8-dihydropterin => Dihydropteroate. 6-(Hydroxymethyl)-7,8-dihydropterin + 4-Aminobenzoate <=> Dihydropteroate + H2O (R03066, EC 2.5.1.15). Catalysed by dihydropteroate synthase: folP (ACO228_08435).
* 6-Hydroxymethyl-7,8-dihydropterin diphosphate => Dihydropteroate. 6-Hydroxymethyl-7,8-dihydropterin diphosphate + 4-Aminobenzoate <=> Diphosphate + Dihydropteroate (R03067, EC 2.5.1.15). Catalysed by dihydropteroate synthase: folP.
* D-Glucose 1-phosphate => UDP-glucose. UTP + D-Glucose 1-phosphate <=> Diphosphate + UDP-glucose (R00289, EC 2.7.7.9). Catalysed by UTP--glucose-1-phosphate uridylyltransferase: galU (ACO228_04835).
* Pantetheine 4'-phosphate => Dephospho-CoA. ATP + Pantetheine 4'-phosphate <=> Diphosphate + Dephospho-CoA (R03035, EC 2.7.7.3). Catalysed by pantetheine-phosphate adenylyltransferase: coaD (ACO228_23835).
* L-Glutamine => Carbamoyl phosphate. 2 ATP + L-Glutamine + HCO3- + H2O <=> 2 ADP + Orthophosphate + L-Glutamate + Carbamoyl phosphate (R00575, EC 6.3.5.5). Catalysed by carbamoyl-phosphate synthase large subunit: carB (ACO228_08465); carbamoyl-phosphate synthase small subunit: carA (ACO228_08470).
* Carbamoyl phosphate => N-Carbamoyl-L-aspartate. Carbamoyl phosphate + L-Aspartate <=> Orthophosphate + N-Carbamoyl-L-aspartate (R01397, EC 2.1.3.2). Catalysed by aspartate carbamoyltransferase catalytic subunit: ACO228_22915.
* Orotate + 5-Phospho-alpha-D-ribose 1-diphosphate => Orotidine 5'-phosphate. Orotidine 5'-phosphate + Diphosphate <=> Orotate + 5-Phospho-alpha-D-ribose 1-diphosphate (R01870, EC 2.4.2.10). Catalysed by orotate phosphoribosyltransferase: pyrE (ACO228_18040).
* Orotidine 5'-phosphate => UMP. Orotidine 5'-phosphate <=> UMP + CO2 (R00965, EC 4.1.1.23). Catalysed by orotidine-5'-phosphate decarboxylase: pyrF (ACO228_16435).
* GTP => (8S)-3',8-Cyclo-7,8-dihydroguanosine 5'-triphosphate. GTP + S-Adenosyl-L-methionine + Reduced acceptor <=> (8S)-3',8-Cyclo-7,8-dihydroguanosine 5'-triphosphate + 5'-Deoxyadenosine + L-Methionine + Acceptor (R09394, EC 4.1.99.22). Catalysed by GTP 3',8-cyclase: moaA (ACO228_24460).
* (8S)-3',8-Cyclo-7,8-dihydroguanosine 5'-triphosphate => Precursor Z. (8S)-3',8-Cyclo-7,8-dihydroguanosine 5'-triphosphate + H2O <=> Precursor Z + Diphosphate (R11372, EC 4.6.1.17). Catalysed by cyclic pyranopterin monophosphate synthase: moaC (ACO228_17910).
* Molybdopterin => Adenylated molybdopterin. ATP + Molybdopterin <=> Diphosphate + Adenylated molybdopterin (R09726, EC 2.7.7.75). Catalysed by molybdopterin adenylyltransferase: mog (ACO228_04515).
* 8-Amino-7-(carboxyamino)nonanoate => Dethiobiotin. 8-Amino-7-(carboxyamino)nonanoate + ATP <=> Dethiobiotin + ADP + Orthophosphate (R12934, EC 6.3.3.3). Catalysed by dethiobiotin synthetase: bioD.
* Heme => Heme O. Heme + H2O + trans,trans-Farnesyl diphosphate <=> Heme O + Diphosphate (R07411, EC 2.5.1.141). Catalysed by heme o synthase: cyoE (ACO228_23035).
* GTP => 7,8-Dihydroneopterin 3'-triphosphate. GTP + H2O <=> 7,8-Dihydroneopterin 3'-triphosphate + Formate (R00424, EC 3.5.4.16). Catalysed by GTP cyclohydrolase IA: folE (ACO228_21175).
* Enzyme N6-(dihydrolipoyl)lysine <=> Enzyme N6-(lipoyl)lysine. Enzyme N6-(dihydrolipoyl)lysine + NAD+ <=> Enzyme N6-(lipoyl)lysine + NADH + H+ (R07618, EC 1.8.1.4). Catalysed by dihydrolipoyl dehydrogenase: lpdA (ACO228_00155), lpdA (ACO228_09350).
* L-Methionine => S-Adenosyl-L-methionine. Orthophosphate + Diphosphate + S-Adenosyl-L-methionine <=> ATP + L-Methionine + H2O (R00177, EC 2.5.1.6). Catalysed by S-adenosylmethionine synthetase: metK (ACO228_16765).
* Nicotinate => Nicotinate D-ribonucleotide. Nicotinate D-ribonucleotide + Diphosphate + ADP + Orthophosphate <=> Nicotinate + 5-Phospho-alpha-D-ribose 1-diphosphate + ATP + H2O + H+ (R01724, EC 6.3.4.21). Catalysed by nicotinate phosphoribosyltransferase: pncB (ACO228_11435).
* Cob(I)alamin => Cobamide coenzyme. ATP + Cob(I)alamin <=> Triphosphate + Cobamide coenzyme (R01492, EC 2.5.1.17). Catalysed by cob(I)alamin adenosyltransferase: cobO.
* Reduced FMN => Dimethylbenzimidazole. Reduced FMN + Oxygen <=> Dimethylbenzimidazole + D-Erythrose 4-phosphate + H2O (R09083, EC 1.13.11.79). Catalysed by 5,6-dimethylbenzimidazole synthase: bluB (ACO228_03600).

Other genes on the map
* folK (ACO228_03055): 2-amino-4-hydroxy-6-hydroxymethyldihydropteridine diphosphokinase [K00950; EC 2.7.6.3]

Name of this pathway: Biosynthesis of cofactors - Roseateles sp. MS654
KEGG pathway roj01240
Class: Pathway map

Modules complete in this genome
* Adenine ribonucleotide biosynthesis, IMP => ADP,ATP (M00049)
* Ubiquinone biosynthesis, prokaryotes, chorismate (+ polyprenyl-PP) => ubiquinol (M00117)
* Glutathione biosynthesis, glutamate => glutathione (M00118)
* Coenzyme A biosynthesis, pantothenate => CoA (M00120)
* Heme biosynthesis, plants and bacteria, glutamate => heme (M00121)
* Cobalamin biosynthesis, cobyrinate a,c-diamide => cobalamin (M00122)
* Biotin biosynthesis, pimeloyl-ACP/CoA => biotin (M00123)
* Lipoic acid biosynthesis, plants and bacteria, octanoyl-ACP => dihydrolipoyl-E2/H (M00881)
